One subsystem of iMK_draft04 (jdtibochab/sensitivityAnalysis), a genome-scale metabolic model of an organism or community that the file does not name: 3 reactions and 4 genes.
The model file names no subsystems; reactions are grouped by the subsystem or pathway that their identifiers have in BiGG, VMH, KEGG or MetaCyc, so a group may be only a fragment of its pathway.

1. 6-mercaptopurine phosphoribosyltransferase, EC 2.4.2.8
   5-Phospho-alpha-D-ribose 1-diphosphate + 6-Mercaptopurine → Diphosphate + 6-Thioinosine-5'-monophosphate  (cytosol)
   Genes: CylT018929-RA

2. 6-thioinosine 5'-monophosphate:NAD oxidoreductase, EC 1.1.1.205
   H2O + NAD+ + 6-Thioinosine-5'-monophosphate → H+ + NADH + 6-Thioxanthine 5'-monophosphate  (cytosol)
   Genes: CylT005418-RA or CylT010940-RA or CylT013683-RA

3. Thioguanine phosphoribosyltransferase, EC 2.4.2.8
   5-Phospho-alpha-D-ribose 1-diphosphate + Thioguanine → Diphosphate + 6-Thioguanosine monophosphate  (cytosol)
   Genes: CylT018929-RA

Subsystem: Drug metabolism - other enzymes